One subsystem of L_lactis_3A (DriesClose/Validation-PaRMMoSaHN), a genome-scale metabolic model of an organism or community that the file does not name: 57 reactions and 2 genes.

1. 2,5-dioxopentanoate:NADP+ 5-oxidoreductase, EC 1.2.1.3, 1.1.1.70
   H2O + NADP + 2,5-Dioxopentanoate <-> 2 H+ + 2-Oxoglutarate + NADPH  (cytosol)
   Genes: EABAIN_11850

2. Acetaldehyde:NAD+ oxidoreductase, EC 1.2.1.3, 1.1.1.70
   H2O + NAD + Acetaldehyde -> 2 H+ + NADH + Acetate  (cytosol)
   Genes: EABAIN_11850

3. 3-aminopropanal:NAD+ oxidoreductase, EC 1.2.1.3, 1.1.1.70
   2 H+ + NADH + beta-Alanine <-> H2O + NAD + 3-Aminopropanal  (cytosol)
   Genes: EABAIN_11850

4. Butanoate:CoA ligase (AMP-forming), EC 6.2.1.2, 6.2.1.3
   ATP + CoA + Butyrate -> PPi + H+ + AMP + Butyryl-CoA  (cytosol)
   Genes: EABAIN_03965

5. Palmitate:CoA ligase (AMP-forming), EC 6.2.1.2, 6.2.1.3
   ATP + CoA + Palmitate -> PPi + H+ + AMP + Palmitoyl-CoA  (cytosol)
   Genes: EABAIN_03965

6. D-Glyceraldehyde:NAD+ oxidoreductase, EC 1.2.1.3, 1.1.1.70
   H2O + NAD + D-Glyceraldehyde -> 2 H+ + NADH + Glycerate  (cytosol)
   Genes: EABAIN_11850

7. 4-Aminobutyraldehyde:NAD+ oxidoreductase, EC 1.2.1.3, 1.1.1.70
   H2O + NADP + 4-Aminobutanal -> 2 H+ + NADPH + GABA  (cytosol)
   Genes: EABAIN_11850

8. 4-aminobutanal:NAD+ 1-oxidoreductase, EC 1.2.1.3, 1.1.1.70
   H2O + NAD + 4-Aminobutanal -> 2 H+ + NADH + GABA  (cytosol)
   Genes: EABAIN_11850

9. Indole-3-acetaldehyde:NAD+ oxidoreductase, EC 1.2.1.3, 1.1.1.70
   H2O + NAD + Indoleacetaldehyde <-> 2 H+ + NADH + Indoleacetate  (cytosol)
   Genes: EABAIN_11850

10. 2-Propyn-1-al:NAD+ oxidoreductase, EC 1.2.1.3, 1.1.1.70
   H2O + NAD + 2-Propyn-1-al <-> 2 H+ + NADH + Propynoate  (cytosol)
   Genes: EABAIN_11850

11. D-Glucuronolactone:NAD+ oxidoreductase, EC 1.2.1.3, 1.1.1.70
   2 H2O + NAD + Glucurone -> 3 H+ + NADH + D-Glucarate  (cytosol)
   Genes: EABAIN_11850

12. 4-Trimethylammoniobutanal:NAD+ 1-oxidoreductase, EC 1.2.1.3, 1.1.1.70
   H2O + NAD + 4-Trimethylammoniobutanal <-> 2 H+ + NADH + gamma-butyrobetaine  (cytosol)
   Genes: EABAIN_11850

13. 3,4-Dihydroxyphenylacetaldehyde:NAD+ oxidoreductase, EC 1.2.1.3, 1.1.1.70
   H2O + NAD + Protocatechuatealdehyde <-> 2 H+ + NADH + Homoprotocatechuate  (cytosol)
   Genes: EABAIN_11850

14. (S)-Methylmalonate semialdehyde:NAD+ oxidoreductase, EC 1.2.1.3, 1.1.1.70
   H2O + NAD + 3-Oxo-2-methylpropanoate <-> 2 H+ + NADH + Methylmalonate  (cytosol)
   Genes: EABAIN_11850

15. Imidazole acetaldehyde:NAD+ oxidoreductase, EC 1.2.1.3, 1.1.1.70
   H2O + NAD + Imidazole acetaldehyde <-> 2 H+ + NADH + 4-Imidazoleacetate  (cytosol)
   Genes: EABAIN_11850

16. 3alpha,7alpha-Dihydroxy-5beta-cholestan-26-al:NAD+ oxidoreductase, EC 1.2.1.3, 1.1.1.70
   H2O + NAD + 3alpha,7alpha-Dihydroxy-5beta-cholestan-26-al <-> 2 H+ + NADH + 3alpha,7alpha-Dihydroxy-5beta-cholestanate  (cytosol)
   Genes: EABAIN_11850

17. 3,4-Dihydroxymandelaldehyde:NAD+ oxidoreductase, EC 1.2.1.3, 1.1.1.70
   H2O + NAD + 3,4-Dihydroxymandelaldehyde <-> 2 H+ + NADH + Dihydroxymandelic acid  (cytosol)
   Genes: EABAIN_11850

18. 3-Methoxy-4-hydroxyphenylglycolaldehyde:NAD+ oxidoreductase, EC 1.2.1.3, 1.1.1.70
   H2O + NAD + 3-Methoxy-4-hydroxyphenylglycolaldehyde <-> 2 H+ + NADH + Vanillylmandelic acid  (cytosol)
   Genes: EABAIN_11850

19. 5-Hydroxyindoleacetaldehyde:NAD+ oxidoreductase, EC 1.2.1.3, 1.1.1.70
   H2O + NAD + 5-Hydroxyindoleacetaldehyde <-> 2 H+ + NADH + 5-Hydroxyindoleacetate  (cytosol)
   Genes: EABAIN_11850

20. N4-Acetylaminobutanal:NAD+ oxidoreductase, EC 1.2.1.3, 1.1.1.70
   H2O + NAD + N4-Acetylaminobutanal <-> 2 H+ + NADH + 4-Acetamidobutanoate  (cytosol)
   Genes: EABAIN_11850

21. Chloroacetaldehyde:NAD+ oxidoreductase, EC 1.2.1.3, 1.1.1.70
   H2O + NAD + 2-Chloroethanal <-> 2 H+ + NADH + Chloroacetic acid  (cytosol)
   Genes: EABAIN_11850

22. Aldehyde:NAD+ oxidoreductase, EC 1.2.1.3, 1.1.1.70
   H2O + NAD + Perillaldehyde <-> 2 H+ + NADH + Perillic acid  (cytosol)
   Genes: EABAIN_11850

23. FACOAL140(ISO), EC 6.2.1.2, 6.2.1.3
   ATP + CoA + fa1 -> PPi + AMP + fa1coa  (cytosol)
   Genes: EABAIN_03965

24. FACOAL150(anteiso), EC 6.2.1.2, 6.2.1.3
   ATP + CoA + fa4 -> PPi + AMP + fa4coa  (cytosol)
   Genes: EABAIN_03965

25. FACOAL150(ISO), EC 6.2.1.2, 6.2.1.3
   ATP + CoA + fa3 -> PPi + AMP + fa3coa  (cytosol)
   Genes: EABAIN_03965

26. FACOAL160(ISO), EC 6.2.1.2, 6.2.1.3
   ATP + CoA + fa6 -> PPi + AMP + fa6coa  (cytosol)
   Genes: EABAIN_03965

27. FACOAL170(anteiso), EC 6.2.1.2, 6.2.1.3
   ATP + CoA + fa12 -> PPi + AMP + fa12coa  (cytosol)
   Genes: EABAIN_03965

28. FACOAL170(ISO), EC 6.2.1.2, 6.2.1.3
   ATP + CoA + fa11 -> PPi + AMP + fa11coa  (cytosol)
   Genes: EABAIN_03965

29. acyl-coenzyme A ligase, EC 6.2.1.2, 6.2.1.3
   ATP + CoA + Myristic acid -> PPi + H+ + AMP + Myristoyl-CoA  (cytosol)
   Genes: EABAIN_03965

30. fatty-acid-CoA ligase (decanoate transport via vectoral Co-A coupling), EC 6.2.1.2, 6.2.1.3
   ATP [cytosol] + CoA [cytosol] + H+ [extracellular space] + Decanoate [extracellular space] -> PPi [cytosol] + 2 H+ [cytosol] + AMP [cytosol] + Decanoyl-CoA [cytosol]
   Genes: EABAIN_03965

31. fatty-acid-CoA ligase (dodecanoate transport via vectoral Co-A coupling), EC 6.2.1.2, 6.2.1.3
   ATP [cytosol] + CoA [cytosol] + H+ [extracellular space] + ddca [extracellular space] -> PPi [cytosol] + 2 H+ [cytosol] + AMP [cytosol] + Lauroyl-CoA [cytosol]
   Genes: EABAIN_03965

32. fatty-acid-CoA ligase (tetradecanoate transport via vectoral Co-A coupling), EC 6.2.1.2, 6.2.1.3
   ATP [cytosol] + CoA [cytosol] + H+ [extracellular space] + Myristic acid [extracellular space] -> PPi [cytosol] + 2 H+ [cytosol] + AMP [cytosol] + Myristoyl-CoA [cytosol]
   Genes: EABAIN_03965

33. fatty-acid-CoA ligase (tetradecenoate transport via vectoral Co-A coupling), EC 6.2.1.2, 6.2.1.3
   ATP [cytosol] + CoA [cytosol] + H+ [extracellular space] + tetradecenoate [extracellular space] -> PPi [cytosol] + H+ [cytosol] + AMP [cytosol] + Tetradecenoyl-CoA [cytosol]
   Genes: EABAIN_03965

34. fatty-acid-CoA ligase (hexadecanoate transport via vectoral Co-A coupling), EC 6.2.1.2, 6.2.1.3
   ATP [cytosol] + CoA [cytosol] + H+ [extracellular space] + Palmitate [extracellular space] -> PPi [cytosol] + 2 H+ [cytosol] + AMP [cytosol] + Palmitoyl-CoA [cytosol]
   Genes: EABAIN_03965

35. fatty-acid-CoA ligase (hexadecenoate transport via vectoral Co-A coupling), EC 6.2.1.2, 6.2.1.3
   ATP [cytosol] + CoA [cytosol] + H+ [extracellular space] + hexadecenoate [extracellular space] -> PPi [cytosol] + H+ [cytosol] + AMP [cytosol] + Hexadecenoyl-CoA [cytosol]
   Genes: EABAIN_03965

36. fatty-acid-CoA ligase (octadecanoate transport via vectoral Co-A coupling), EC 6.2.1.2, 6.2.1.3
   ATP [cytosol] + CoA [cytosol] + H+ [extracellular space] + ocdca [extracellular space] -> PPi [cytosol] + 2 H+ [cytosol] + AMP [cytosol] + strcoa [cytosol]
   Genes: EABAIN_03965

37. fatty-acid-CoA ligase (octadecenoate transport via vectoral Co-A coupling), EC 6.2.1.2, 6.2.1.3
   ATP [cytosol] + CoA [cytosol] + H+ [extracellular space] + octadecenoate [extracellular space] -> PPi [cytosol] + H+ [cytosol] + AMP [cytosol] + Octadecenoyl-CoA [cytosol]
   Genes: EABAIN_03965

38. fatty-acid-CoA ligase (hexanoate transport via vectoral Co-A coupling), EC 6.2.1.2, 6.2.1.3
   ATP [cytosol] + CoA [cytosol] + H+ [extracellular space] + Hexanoate [extracellular space] -> PPi [cytosol] + 2 H+ [cytosol] + AMP [cytosol] + Hexanoyl-CoA [cytosol]
   Genes: EABAIN_03965

39. fatty-acid-CoA ligase (octanoate transport via vectoral Co-A coupling), EC 6.2.1.2, 6.2.1.3
   ATP [cytosol] + CoA [cytosol] + H+ [extracellular space] + octanoate [extracellular space] -> PPi [cytosol] + 2 H+ [cytosol] + AMP [cytosol] + Octanoyl-CoA [cytosol]
   Genes: EABAIN_03965

40. fatty-acid--CoA ligase (octadecynoate), EC 6.2.1.2, 6.2.1.3
   ATP + CoA + octadecynoate -> PPi + AMP + Octadecynoyl-CoA  (cytosol)
   Genes: EABAIN_03965

41. acyl-coenzyme A ligase, EC 6.2.1.2, 6.2.1.3
   ATP + CoA + ocdca -> PPi + H+ + AMP + strcoa  (cytosol)
   Genes: EABAIN_03965

42. acyl-coenzyme A ligase, EC 6.2.1.2, 6.2.1.3
   ATP + CoA + ddca -> PPi + H+ + AMP + Lauroyl-CoA  (cytosol)
   Genes: EABAIN_03965

43. fatty-acid--CoA ligase (decanoate), peroxisomal, EC 6.2.1.2, 6.2.1.3
   ATP + CoA + Decanoate -> PPi + H+ + AMP + Decanoyl-CoA  (cytosol)
   Genes: EABAIN_03965

44. 1-octanal dehydrogenase (NAD+), EC 1.2.1.3, 1.1.1.70
   H2O + NAD + octanal <-> 2 H+ + NADH + octanoate  (cytosol)
   Genes: EABAIN_11850

45. octanoyl-CoA ligase, EC 6.2.1.2, 6.2.1.3
   ATP + CoA + octanoate -> PPi + H+ + AMP + Octanoyl-CoA  (cytosol)
   Genes: EABAIN_03965

46. fatty aldehyde dehydrogenase, EC 1.2.1.3, 1.1.1.70
   H2O + NAD + 1-Octanal <-> 2 H+ + NADH + octanoate  (cytosol)
   Genes: EABAIN_11850

47. fatty-acid--CoA ligase (Iso-C16:1), EC 6.2.1.2, 6.2.1.3
   ATP + CoA + Fatty acid (Iso-C16:1) <-> PPi + H+ + AMP + Iso-C16:1 CoA  (cytosol)
   Genes: EABAIN_03965

48. fatty-acid--CoA ligase (anteiso-C17:1), EC 6.2.1.2, 6.2.1.3
   ATP + CoA + Fatty acid (Anteiso-C17:1) <-> PPi + H+ + AMP + Anteiso-C17:1 CoA  (cytosol)
   Genes: EABAIN_03965

49. fatty-acid--CoA ligase (Iso-C17:1), EC 6.2.1.2, 6.2.1.3
   ATP + CoA + Fatty acid (Iso-C17:1) <-> PPi + H+ + AMP + Iso-C17:1 CoA  (cytosol)
   Genes: EABAIN_03965

50. fatty-acid--CoA ligase (Iso-C14:0), EC 6.2.1.2, 6.2.1.3
   ATP + CoA + fa1 -> PPi + AMP + Iso-C14:0 CoA  (cytosol)
   Genes: EABAIN_03965

51. fatty-acid--CoA ligase (anteiso-C15:0), EC 6.2.1.2, 6.2.1.3
   ATP + CoA + fa4 -> PPi + AMP + Anteiso-C15:0 CoA  (cytosol)
   Genes: EABAIN_03965

52. fatty-acid--CoA ligase (Iso-C15:0), EC 6.2.1.2, 6.2.1.3
   ATP + CoA + fa3 -> PPi + AMP + Iso-C15:0 CoA  (cytosol)
   Genes: EABAIN_03965

53. fatty-acid--CoA ligase (Iso-C16:0), EC 6.2.1.2, 6.2.1.3
   ATP + CoA + fa6 -> PPi + AMP + Iso-C16:0 CoA  (cytosol)
   Genes: EABAIN_03965

54. fatty-acid--CoA ligase (Iso-C17:0), EC 6.2.1.2, 6.2.1.3
   ATP + CoA + fa11 -> PPi + AMP + Iso-C17:0 CoA  (cytosol)
   Genes: EABAIN_03965

55. acyl coa transferase (c18:1(c9)), EC 6.2.1.2, 6.2.1.3
   ATP + CoA + Oleate -> PPi + H+ + AMP + cis-octadec-9-enoyl-coa  (cytosol)
   Genes: EABAIN_03965

56. 3-Butyn-1-al:NAD+ oxidoreductase, EC 1.2.1.3, 1.1.1.70
   H2O + NAD + 3-Butyn-1-al <-> 2 H+ + NADH + 3-Butynoate  (cytosol)
   Genes: EABAIN_11850

57. ALDEHYDE DEHYDROGENASE, EC 1.2.1.3, 1.1.1.70
   H2O + NAD + 2-Oxopropanal -> 2 H+ + Pyruvate + NADH  (cytosol)
   Genes: EABAIN_11850

Genes: EABAIN_11850, EABAIN_03965

Subsystem: octane oxidation